Valine, leucine and isoleucine biosynthesis - Bradyrhizobium genosp. L
KEGG pathway bgk00290
Organism: Bradyrhizobium genosp. L (Prokaryotes > Bacteria > Alphaproteobacteria > Bradyrhizobium)
Genes are placed on KEGG's reference pathway by orthology. The organism may not use every step.
Class: Metabolism > Amino acid metabolism

## Valine/isoleucine biosynthesis, pyruvate => valine / 2-oxobutanoate => isoleucine (module M00019, complete in this genome)
1) Pyruvate => (S)-2-Acetolactate. (S)-2-Acetolactate + CO2 <=> 2 Pyruvate (R00226, EC 2.2.1.6). Catalysed by acetolactate synthase I/II/III large subunit: IC762_11560, IC762_14675, IC762_26315, IC762_28125, IC762_28440, IC762_29450, IC762_05810; acetolactate synthase I/III small subunit: ilvN (IC762_26305).
2) (S)-2-Acetolactate <=> 3-Hydroxy-3-methyl-2-oxobutanoic acid (R05071, EC 1.1.1.86). Catalysed by ketol-acid reductoisomerase: ilvC (IC762_26285).
3) 3-Hydroxy-3-methyl-2-oxobutanoic acid <=> (R)-2,3-Dihydroxy-3-methylbutanoate. (R)-2,3-Dihydroxy-3-methylbutanoate + NADP+ <=> 3-Hydroxy-3-methyl-2-oxobutanoic acid + NADPH + H+ (R04440, EC 1.1.1.86). Catalysed by ketol-acid reductoisomerase: ilvC.
- Alternative to steps 2-3: (S)-2-Acetolactate => (R)-2,3-Dihydroxy-3-methylbutanoate. (R)-2,3-Dihydroxy-3-methylbutanoate + NADP+ <=> (S)-2-Acetolactate + NADPH + H+ (R04439, EC 1.1.1.86). Catalysed by ketol-acid reductoisomerase: ilvC.
4) (R)-2,3-Dihydroxy-3-methylbutanoate => 3-Methyl-2-oxobutanoic acid. (R)-2,3-Dihydroxy-3-methylbutanoate <=> 3-Methyl-2-oxobutanoic acid + H2O (R04441, EC 4.2.1.9). Catalysed by dihydroxy-acid dehydratase: ilvD (IC762_13245), ilvD (IC762_19360).
5) 3-Methyl-2-oxobutanoic acid => L-Valine. L-Valine + 2-Oxoglutarate <=> 3-Methyl-2-oxobutanoic acid + L-Glutamate (R01214, EC 2.6.1.42). Catalysed by branched-chain amino acid aminotransferase: IC762_06780.
6) New starting compound: 2-Oxobutanoate => (S)-2-Aceto-2-hydroxybutanoate. Pyruvate + 2-Oxobutanoate <=> (S)-2-Aceto-2-hydroxybutanoate + CO2 (R08648, EC 2.2.1.6). Catalysed by acetolactate synthase I/II/III large subunit: IC762_11560, IC762_14675, IC762_26315, IC762_28125, IC762_28440, IC762_29450, IC762_05810; acetolactate synthase I/III small subunit: ilvN.
7) (S)-2-Aceto-2-hydroxybutanoate <=> (R)-3-Hydroxy-3-methyl-2-oxopentanoate (R05069, EC 1.1.1.86). Catalysed by ketol-acid reductoisomerase: ilvC.
8) (R)-3-Hydroxy-3-methyl-2-oxopentanoate <=> (R)-2,3-Dihydroxy-3-methylpentanoate. (R)-2,3-Dihydroxy-3-methylpentanoate + NADP+ <=> (R)-3-Hydroxy-3-methyl-2-oxopentanoate + NADPH + H+ (R05068, EC 1.1.1.86). Catalysed by ketol-acid reductoisomerase: ilvC.
9) (R)-2,3-Dihydroxy-3-methylpentanoate => (S)-3-Methyl-2-oxopentanoic acid. (R)-2,3-Dihydroxy-3-methylpentanoate <=> (S)-3-Methyl-2-oxopentanoic acid + H2O (R05070, EC 4.2.1.9). Catalysed by dihydroxy-acid dehydratase: ilvD.
10) (S)-3-Methyl-2-oxopentanoic acid => L-Isoleucine. L-Isoleucine + 2-Oxoglutarate <=> (S)-3-Methyl-2-oxopentanoic acid + L-Glutamate (R02199, EC 2.6.1.42). Catalysed by branched-chain amino acid aminotransferase: IC762_06780.

## Leucine biosynthesis, 2-oxoisovalerate => 2-oxoisocaproate (module M00432, complete in this genome)
1) 3-Methyl-2-oxobutanoic acid + Acetyl-CoA => alpha-Isopropylmalate. alpha-Isopropylmalate + CoA <=> Acetyl-CoA + 3-Methyl-2-oxobutanoic acid + H2O (R01213, EC 2.3.3.13). Catalysed by 2-isopropylmalate synthase: IC762_14545, IC762_26035.
2) alpha-Isopropylmalate <=> (2R,3S)-3-Isopropylmalate. alpha-Isopropylmalate <=> 2-Isopropylmaleate + H2O (R03968, EC 4.2.1.33). Catalysed by 3-isopropylmalate/(R)-2-methylmalate dehydratase large subunit: leuC (IC762_07945), leuC (IC762_01740); 3-isopropylmalate/(R)-2-methylmalate dehydratase small subunit: leuD (IC762_07950), leuD (IC762_01700). Then: (2R,3S)-3-Isopropylmalate <=> 2-Isopropylmaleate + H2O (R04001, EC 4.2.1.33). Catalysed by 3-isopropylmalate/(R)-2-methylmalate dehydratase large subunit: leuC; 3-isopropylmalate/(R)-2-methylmalate dehydratase small subunit: leuD.
3) (2R,3S)-3-Isopropylmalate => 4-Methyl-2-oxopentanoate. (2R,3S)-3-Isopropylmalate + NAD+ <=> (2S)-2-Isopropyl-3-oxosuccinate + NADH + H+ (R04426, EC 1.1.1.85). Catalysed by 3-isopropylmalate dehydrogenase: leuB (IC762_07955), IC762_10470, leuB (IC762_01655). Then: 4-Methyl-2-oxopentanoate + CO2 <=> (2S)-2-Isopropyl-3-oxosuccinate (R01652). Non-enzymatic.

## Isoleucine biosynthesis, pyruvate => 2-oxobutanoate (module M00535, partly present)
1) Pyruvate => (R)-2-Methylmalate. Reaction R07399. No gene is listed for this step.
2) (R)-2-Methylmalate => 2-Methylmaleate. (R)-2-Methylmalate <=> 2-Methylmaleate + H2O (R03896, EC 4.2.1.35). Catalysed by 3-isopropylmalate/(R)-2-methylmalate dehydratase large subunit: leuC; 3-isopropylmalate/(R)-2-methylmalate dehydratase small subunit: leuD.
3) 2-Methylmaleate => D-erythro-3-Methylmalate. 2-Methylmaleate + H2O <=> D-erythro-3-Methylmalate (R03898, EC 4.2.1.35). Catalysed by 3-isopropylmalate/(R)-2-methylmalate dehydratase large subunit: leuC; 3-isopropylmalate/(R)-2-methylmalate dehydratase small subunit: leuD.
4) D-erythro-3-Methylmalate => 2-Oxobutanoate. 2-Oxobutanoate + CO2 + NADH + H+ <=> D-erythro-3-Methylmalate + NAD+ (R00994, EC 1.1.1.85). Catalysed by 3-isopropylmalate dehydrogenase: leuB, IC762_10470.

## Further reactions
- L-Threonine => 2-Oxobutanoate. L-Threonine <=> 2-Oxobutanoate + Ammonia (R00996, EC 4.3.1.19). Catalysed by threonine dehydratase: IC762_24465, IC762_26310, IC762_35025.
- L-Leucine <=> 4-Methyl-2-oxopentanoate. L-Leucine + 2-Oxoglutarate <=> 4-Methyl-2-oxopentanoate + L-Glutamate (R01090, EC 2.6.1.42). Catalysed by branched-chain amino acid aminotransferase: IC762_06780.

## Modules complete in this genome
- Valine/isoleucine biosynthesis, pyruvate => valine / 2-oxobutanoate => isoleucine (M00019)
- Isoleucine biosynthesis, threonine => 2-oxobutanoate => isoleucine (M00570)
- Leucine biosynthesis, 2-oxoisovalerate => 2-oxoisocaproate (M00432)
